Organism: Bos taurus
Category: Metabolite Pathway / Metabolic
Propagated by homology from SMP0017702

Summary:
A triglyceride (TG, triacylglycerol, TAG, or triacylglyceride) is an ester derived from glycerol and three fatty acids. Triglycerides are the main constituents of body fat in humans and other animals, as well as vegetable fat. They are also present in the blood to enable the bidirectional transference of adipose fat and blood glucose from the liver, and are a major component of human skin oils (Wikipedia). De novo biosynthesis of triglycerides is also known as the phosphatidic acid pathway, and it is mainly associated with the liver and adipose tissue. All membrane-localized enzymes are coloured dark green in the image. First, dihydroxyacetone phosphate (or glycerone phosphate) from glycolysis is used by the cytosolic enzyme glycerol-3-phosphate dehydrogenase [NAD(+)] to synthesize sn-glycerol 3-phosphate. Second, the mitochondrial outer membrane enzyme glycerol-3-phosphate acyltransferase esterifies an acyl-group to the sn-1 position of sn-glycerol 3-phosphate to form 1-acyl-sn-glycerol 3-phosphate (lysophosphatidic acid or LPA). The next three steps are localized to the endoplasmic reticulum membrane. The enzyme 1-acyl-sn-glycerol-3-phosphate acyltransferase converts LPA into phosphatidic acid (1,2-diacyl-sn-glycerol 3-phosphate) by esterifying an acyl-group to the sn-2 position of the glycerol backbone. Next, magnesium-dependent phosphatidate phosphatase catalyzes the conversion of phosphatidic acid into diacylglycerol. Last, the enzyme diacylglycerol O-acyltransferase synthesizes triacylglycerol from diacylglycerol and a fatty acyl-CoA.

Steps:
1. NADH + Dihydroxyacetone phosphate + Hydrogen Ion => NAD + Glycerol 3-phosphate; enzyme: Glycerol-3-phosphate dehydrogenase [NAD(+)], cytoplasmic (GPD1)
2. Palmityl-CoA + Glycerol 3-phosphate => Coenzyme A + LPA(16:0/0:0); enzyme: Dihydroxyacetone phosphate acyltransferase (GNPAT)
3. Transport: LPA(16:0/0:0) [Mitochondrial Outer Membrane] => LPA(16:0/0:0) [Endoplasmic Reticulum Membrane]
4. Eicosanoyl-CoA + LPA(16:0/0:0) => Coenzyme A + PA(16:0/20:0); enzyme: 1-acyl-sn-glycerol-3-phosphate acyltransferase alpha (AGPAT1)
5. Water + PA(16:0/20:0) => DG(16:0/20:0/0:0) + Phosphate; enzyme: Lipin 1 (LPIN1)
6. Nervonoyl-CoA + DG(16:0/20:0/0:0) => Coenzyme A + TG(16:0/20:0/24:1(15Z)); enzyme: Diacylglycerol O-acyltransferase 1 (DGAT1)

Linked pathways:
Glycolysis via Dihydroxyacetone phosphate

Proteins:
Glycerol-3-phosphate dehydrogenase [NAD(+)], cytoplasmic (GPD1, Q5EA88); Dihydroxyacetone phosphate acyltransferase (GNPAT, A4IF87); Lipin 1 (LPIN1, E1BPE8); Diacylglycerol O-acyltransferase 1 (DGAT1, Q8MK44); 1-acyl-sn-glycerol-3-phosphate acyltransferase alpha (AGPAT1, Q95JH2)

Metabolites:
Coenzyme A; DG(16:0/20:0/0:0); Dihydroxyacetone phosphate; Eicosanoyl-CoA; Glycerol 3-phosphate; Hydrogen Ion; LPA(16:0/0:0); NAD; NADH; Nervonoyl-CoA; PA(16:0/20:0); Palmityl-CoA; Phosphate; TG(16:0/20:0/24:1(15Z)); Water

References:
PMID 8944226, PMID 16305752, PMID 11860120, PMID 19393038, PMID 11827942, PMID 12077321

Pathway: De Novo Triacylglycerol Biosynthesis TG(16:0/20:0/24:1(15Z)) (SMP0074085, PW075101)